One subsystem of KBase model GCF_000265385.1, a genome-scale metabolic model of Aequorivita sublithincola DSM 14238: 23 reactions and 11 genes.
The model file names no subsystems; reactions are grouped by the subsystem or pathway that their identifiers have in BiGG, VMH, KEGG or MetaCyc, so a group may be only a fragment of its pathway.

1. Uroporphyrinogen I carboxy-lyase, EC 4.1.1.37
   4 H+ + UroporphyrinogenI <-> 4 CO2 + CoproporphyrinogenI  (cytosol)
   Genes: AEQSU_RS06495
   KEGG R04972

2. 5-aminolevulinate hydro-lyase (adding 5-aminolevulinate and cyclizing; porphobilinogen-forming), EC 4.2.1.24
   2 5-Aminolevulinate -> 2 H2O + H+ + Porphobilinogen  (cytosol)
   Genes: AEQSU_RS06520
   KEGG R00036

3. porphobilinogen:(4-[2-carboxyethyl]-3-[carboxymethyl]pyrrol-2-yl)methyltransferase (hydrolysing), EC 2.5.1.61, 4.3.1.8
   H2O + 4 Porphobilinogen -> 4 NH3 + Hydroxymethylbilane  (cytosol)
   Genes: AEQSU_RS06475
   KEGG R00084

4. Hydroxymethylbilane hydro-lyase(cyclizing), EC 4.2.1.75
   Hydroxymethylbilane -> H2O + UroporphyrinogenIII  (cytosol)
   KEGG R03165

5. Uroporphyrinogen-III carboxy-lyase, EC 4.1.1.37
   4 H+ + UroporphyrinogenIII <-> 4 CO2 + CoproporphyrinogenIII  (cytosol)
   Genes: AEQSU_RS06495
   KEGG R03197

6. coproporphyrinogen-III:S-adenosyl-L-methionine oxidoreductase(decarboxylating), EC 1.3.98.3, 1.3.99.22
   2 S-Adenosyl-L-methionine + CoproporphyrinogenIII <-> 2 CO2 + 2 L-Methionine + ProtoporphyrinogenIX + 2 5'-Deoxyadenosine  (cytosol)
   Genes: AEQSU_RS00530
   KEGG R06895

7. Coproporphyrinogen:oxygen oxidoreductase(decarboxylating), EC 1.3.3.3
   O2 + 2 H+ + CoproporphyrinogenIII <-> 2 H2O + 2 CO2 + ProtoporphyrinogenIX  (cytosol)
   Genes: AEQSU_RS06510
   KEGG R03220

8. Protoporphyrinogen-IX:oxygen oxidoreductase, EC 1.3.3.4
   3 O2 + 2 ProtoporphyrinogenIX -> 6 H2O + 2 Protoporphyrin  (cytosol)
   KEGG R03222

9. protoheme ferro-lyase (protoporphyrin-forming), EC 4.99.1.1
   Protoporphyrin + Fe2+ <-> Heme + 2 H+  (cytosol)
   Genes: AEQSU_RS06445
   KEGG R00310

10. protoheme IX farnesyltransferase, EC 2.5.1.-
   H2O + Heme + Farnesyldiphosphate <-> PPi + H+ + hemeO  (cytosol)
   Genes: AEQSU_RS04325
   KEGG R07411

11. S-Adenosyl-L-methionine:uroporphyrin-III C-methyltransferase, EC 2.1.1.107
   2 S-Adenosyl-L-methionine + UroporphyrinogenIII -> 2 S-Adenosyl-homocysteine + H+ + Precorrin 2  (cytosol)
   KEGG R03194

12. S-Adenosyl-L-methionine:uroporphyrin-III C-methyltransferase, EC 1.3.1.76
   NAD + Precorrin 2 -> NADH + 2 H+ + Sirohydrochlorin  (cytosol)
   KEGG R03947

13. S-Adenosyl-L-methionine:uroporphyrin-III C-methyltransferase, EC 4.99.1.4
   Sirohydrochlorin + Fe2+ -> 2 H+ + Siroheme  (cytosol)
   KEGG R02864

14. (S)-4-Amino-5-oxopentanoate 4,5-aminomutase, EC 5.4.3.8
   5-Aminolevulinate <-> L-Glutamate1-semialdehyde  (cytosol)
   Genes: AEQSU_RS08350
   KEGG R02272

15. L-glutamate-semialdehyde: NADP+ oxidoreductase(L-glutamyl-tRNA(Glu)-forming), EC 1.2.1.70
   NADPH + H+ + L-Glutamyl-tRNA-Glu <-> NADP + L-Glutamate1-semialdehyde + tRNA-Glu  (cytosol)
   Genes: AEQSU_RS06470
   KEGG R04109

16. L-Glutamate:tRNA(Glu) ligase (AMP-forming), EC 6.1.1.17, 6.1.1.24
   ATP + L-Glutamate + tRNA-Glu -> PPi + AMP + H+ + L-Glutamyl-tRNA-Glu  (cytosol)
   Genes: AEQSU_RS06070
   KEGG R05578

17. Fe(II):oxygen oxidoreductase, EC 1.16.3.1
   O2 + 4 H+ + 4 Fe2+ <-> 2 H2O + 4 fe3  (cytosol)
   Genes: AEQSU_RS14545
   KEGG R00078

18. ATP:cobinamide Cobeta-adenosyltransferase, EC 2.5.1.17
   ATP + H+ + Cobinamide -> Triphosphate + Adenosyl cobinamide  (cytosol)
   KEGG R07268

19. rxn04413, EC 2.7.1.156
   GTP + Adenosyl cobinamide -> GDP + H+ + Adenosyl cobinamide phosphate  (cytosol)
   KEGG R06558

20. Adenosyl cobinamide phosphate guanyltransferase, EC 2.7.7.62
   GTP + Adenosyl cobinamide phosphate -> PPi + H+ + Adenosylcobinamide-GDP  (cytosol)
   KEGG R05222

21. Adenosylcobalamin 5'-phosphate synthase, EC 2.7.8.26
   alpha-Ribazole + Adenosylcobinamide-GDP -> H+ + GMP + Calomide  (cytosol)
   KEGG R05223

22. Nicotinate-nucleotide:dimethylbenzimidazole phospho-D-ribosyltransferase, EC 2.4.2.21
   Nicotinate ribonucleotide + Dimethylbenzimidazole -> H+ + Niacin + alpha-Ribazole 5'-phosphate  (cytosol)
   KEGG R04148

23. alpha-ribazole 5-phosphate phosphatase, EC 3.1.3.73
   H2O + alpha-Ribazole 5'-phosphate -> Phosphate + alpha-Ribazole  (cytosol)
   KEGG R04594

Subsystem: Porphyrin and chlorophyll metabolism